One subsystem of AGORA2 Escherichia coli DEC7C, a genome-scale metabolic model of Escherichia coli DEC7C, version 2.01: 13 reactions and 26 genes.

1. S-Alkyl-L-cysteine S-oxide alkyl-sulfenate-lyase
   S-Alkyl-L-cysteine S-oxide <-> 2-aminoacrylic acid + Alkyl sulfenate  (cytosol)
   Genes: WP_001320425.1 or ECDEC7C_RS08105

2. Adenosine phosphosulfate reductase (Menaquinol), EC 1.8.4.8
   Menaquinol 8 + Phosphoadenosine phosphosulfate -> 2 H+ + Menaquinone 8 + adenosine 3,5-bismonophosphate(4-) + Sulfite  (cytosol)
   Genes: 868167.3.3166_12.peg or 868167.3.4168_12.peg or 868167.3.4883_12.peg

3. sulfite reductase (NADPH2), EC 1.8.1.2
   5 H+ + 3 NADPH + Sulfite -> 3 H2O + Hydrogen sulfide + 3 NADP+  (cytosol)
   Genes: 868167.3.3167_14.peg or 868167.3.3168_15.peg

4. Thiosulfate thiol sulfurtransferase
   2 Reduced glutathione + thiosulfate(2-) <-> Oxidized glutathione + Hydrogen sulfide + Sulfite  (cytosol)
   Genes: WP_000144602.1

5. Thiosulfate Sulfurtransferase, EC 2.8.1.1
   hydrogen cyanide + thiosulfate(2-) <-> H+ + Sulfite + thiocyanate  (cytosol)
   Genes: ECDEC7C_RS06025

6. thiol-containing-reductant:hydroperoxide oxidoreductase
   2 Aryl thiol + Hydroperoxide <-> H2O + alcohol + Oxidized thiol-containing reductant (R-S-S-R)  (cytosol)
   Genes: WP_000152292.1 or WP_001068682.1

7. S-Methyl-3-phospho-1-thio-D-glycerate phosphohydrolase
   H2O + S-Methyl-3-phospho-1-thio-D-glycerate <-> H+ + S-Methyl-1-thio-D-glycerate + phosphate  (cytosol)
   Genes: WP_001031708.1 or ECDEC7C_RS06220

8. Sulfoacetaldehyde acetyltransferase, EC 2.3.3.15
   phosphate + Sulfoacetaldehyde -> Acetyl phosphate + H+ + Sulfite  (cytosol)
   Genes: ECDEC7C_RS22030 or WP_001285909.1

9. Sulfate adenyltransferase, EC 2.7.7.4
   ATP + GTP + H2O + sulfate -> 5-adenylyl sulfate(2-) + GDP + phosphate + Diphosphate  (cytosol)
   Genes: (ECDEC7C_RS09495 or WP_000372108.1) and ECDEC7C_RS09500

10. Taurine dioxygenase, EC 1.14.11.17
   2-Oxoglutarate + O2 + Taurine -> Aminoacetaldehyde + CO2 + H+ + Sulfite + Succinate  (cytosol)
   Genes: ECDEC7C_RS21865

11. FMN-dependent monooxygenase taurine
   Reduced FMN + O2 + Taurine -> Aminoacetaldehyde + FMN + H2O + H+ + Sulfite  (cytosol)
   Genes: ECDEC7C_RS19225 or WP_000055996.1

12. AMP,sulfite:thioredoxin-disulfide oxidoreductase(adenosine-5-phosphosulfate-forming), EC 1.8.4.10
   H2O + Phosphoadenosine phosphosulfate + Reduced thioredoxin -> AMP + 2 H+ + phosphate + Sulfite + Oxidized thioredoxin  (cytosol)
   Genes: unknown gene and (ECDEC7C_RS04785 or ECDEC7C_RS01360 or ECDEC7C_RS09435)

13. Thioredoxin reductase (EC 1.8.1.9)
   H+ + NADPH + Oxidized thioredoxin <-> NADP+ + Reduced thioredoxin  (cytosol)
   Genes: ECDEC7C_RS19460 or WP_000537418.1

Subsystem: Sulfur metabolism